# De Novo Triacylglycerol Biosynthesis TG(21:0/18:0/10:0) (SMP0026421, PW027296)

Organism: Homo sapiens
Category: Metabolic

## Summary
A triglyceride (TG, triacylglycerol, TAG, or triacylglyceride) is an ester derived from glycerol and three fatty acids. Triglycerides are the main constituents of body fat in humans and other animals, as well as vegetable fat. They are also present in the blood to enable the bidirectional transference of adipose fat and blood glucose from the liver, and are a major component of human skin oils. (Wikipedia) De novo biosynthesis of triglycerides is also known as the phosphatidic acid pathway, and it is mainly associated with the liver and adipose tissue. All membrane-localized enzymes are coloured dark green in the image. First, dihydroxyacetone phosphate (or glycerone phosphate) from glycolysis is used by the cytosolic enzyme glycerol-3-phosphate dehydrogenase [NAD(+)] to synthesize sn-glycerol 3-phosphate. Second, the mitochondrial outer membrane enzyme glycerol-3-phosphate acyltransferase esterifies an acyl-group to the sn-1 position of sn-glycerol 3-phosphate to form 1-acyl-sn-glycerol 3-phosphate (lysophosphatidic acid or LPA). The next three steps are localized to the endoplasmic reticulum membrane. The enzyme 1-acyl-sn-glycerol-3-phosphate acyltransferase converts LPA into phosphatidic acid (1,2-diacyl-sn-glycerol 3-phosphate) by esterifying an acyl-group to the sn-2 position of the glycerol backbone. Next, magnesium-dependent phosphatidate phosphatase catalyzes the conversion of phosphatidic acid into diacylglycerol. Last, the enzyme diacylglycerol O-acyltransferase synthesizes triacylglycerol from diacylglycerol and a fatty acyl-CoA.

## Proteins
Glycerol-3-phosphate acyltransferase 1, mitochondrial (GPAM, Q9HCL2); Glycerol-3-phosphate dehydrogenase [NAD(+)], cytoplasmic (GPD1, P21695); 1-acyl-sn-glycerol-3-phosphate acyltransferase alpha (AGPAT1, Q99943); Diacylglycerol O-acyltransferase 1 (DGAT1, O75907); Phosphatidate phosphatase LPIN1 (LPIN1, Q14693)

## Metabolites
Coenzyme A; DG(21:0/18:0/0:0); Decanoyl-CoA; Dihydroxyacetone phosphate; Glycerol 3-phosphate; Heneicosanoyl-CoA; Hydrogen Ion; LPA(21:0/0:0); NAD; NADH; PA(21:0/18:0); Phosphate; Stearoyl-CoA; TG(21:0/18:0/10:0); Water

## Steps
1. NADH + Dihydroxyacetone phosphate + Hydrogen Ion => NAD + Glycerol 3-phosphate; catalysed by Glycerol-3-phosphate dehydrogenase [NAD(+)], cytoplasmic (GPD1)
2. Heneicosanoyl-CoA + Glycerol 3-phosphate => Coenzyme A + LPA(21:0/0:0); catalysed by Glycerol-3-phosphate acyltransferase 1, mitochondrial (GPAM)
3. Stearoyl-CoA + LPA(21:0/0:0) => Coenzyme A + PA(21:0/18:0); catalysed by 1-acyl-sn-glycerol-3-phosphate acyltransferase alpha (AGPAT1)
4. Water + PA(21:0/18:0) => DG(21:0/18:0/0:0) + Phosphate; catalysed by Phosphatidate phosphatase LPIN1 (LPIN1)
5. DG(21:0/18:0/0:0) + Decanoyl-CoA => Coenzyme A + TG(21:0/18:0/10:0); catalysed by Diacylglycerol O-acyltransferase 1 (DGAT1)

## Linked pathways
Glycolysis via Dihydroxyacetone phosphate

## References
PMID 18238778, PMID 21873652, PMID 16214399, PMID 8944226, PMID 24549054, PMID 7772607, PMID 14702039, PMID 17974005